1316411.3 (emmamglass/Bacterial_Pathogens_GENRE_Database): Glycine, serine and threonine metabolism
Organism: Streptococcus sp. HSISS2
15 reactions and 24 genes.
The model file names no subsystems; reactions are grouped by the subsystem or pathway that their identifiers have in BiGG, VMH, KEGG or MetaCyc, so a group may be only a fragment of its pathway.
Identifiers like seqi:A6J79_05240 are KEGG genes, often of other species, which seem to stand in for this genome's matching genes.

1. ATP:L-homoserine O-phosphotransferase, EC 2.7.1.39
   L-Homoserine + ATP -> O-Phospho-L-homoserine + ADP + H+  (cytosol)
   Genes: seqi:A6J79_05240

2. O-Phospho-L-homoserine phospho-lyase (adding water), EC 4.2.3.1, 4.2.99.2
   H2O + O-Phospho-L-homoserine -> L-Threonine + Phosphate  (cytosol)
   Genes: stj:SALIVA_1946

3. L-serine dehydratase, EC 4.3.1.19
   L-Threonine -> NH3 + 2-Oxobutyrate  (cytosol)
   Genes: ssr:SALIVB_0183

4. Phosphoglycerate Dehydrogenase, EC 1.1.1.95
   3-Phosphoglycerate + NAD <-> 3-Phosphonooxypyruvate + NADH + H+  (cytosol)
   Genes: seqi:A6J79_00115

5. 3Php Transaminase, EC 2.6.1.52
   phosphoserine + 2-Oxoglutarate <-> L-Glutamate + 3-Phosphonooxypyruvate  (cytosol)
   Genes: stc:str1529

6. Homoserine Dehydrogenase, EC 1.1.1.3
   NAD + L-Homoserine <-> L-Aspartate4-semialdehyde + NADH + H+  (cytosol)
   Genes: ssr:SALIVB_0491

7. Homoserine Dehydrogenase, EC 1.1.1.3
   NADP + L-Homoserine <-> NADPH + H+ + L-Aspartate4-semialdehyde  (cytosol)
   Genes: ssr:SALIVB_0491

8. Aspartate-Semialdehyde Dehydrogenase, EC 1.2.1.11
   NADPH + H+ + 4-Phospho-L-aspartate <-> NADP + Phosphate + L-Aspartate4-semialdehyde  (cytosol)
   Genes: stn:STND_1246 or kci:CKCE_0405

9. R09800, EC 3.5.4.44
   Ectoine + H2O <-> (2S)-2-acetamido-4-aminobutanoate  (cytosol)
   Genes: bco:Bcell_3360 or vil:CFK37_11340

10. Aspartate Kinase, EC 2.7.2.4
   ATP + L-Aspartate <-> 4-Phospho-L-aspartate + ADP  (cytosol)
   Genes: stf:Ssal_01811

11. L-O-Phosphoserine phosphohydrolase, EC 3.1.3.3
   H2O + phosphoserine -> Phosphate + L-Serine  (cytosol)
   Genes: obj:EIO64_02585 or ssah:HSISS4_01417 or tit:Thit_1141

12. L-Serine Ammonia-Lyase, EC 4.2.1.13, 4.3.1.17, 4.3.1.19
   L-Serine -> NH3 + Pyruvate  (cytosol)
   Genes: ssr:SALIVB_0797 or stc:str1317 or stj:SALIVA_1306 or stw:Y1U_C1229 or ssr:SALIVB_0183

13. Tryptophan Synthase, EC 4.2.1.20
   L-Serine + Indoleglycerol phosphate <-> H2O + L-Tryptophan + Glyceraldehyde3-phosphate  (cytosol)
   Genes: stj:SALIVA_1645 or seqi:A6J79_00590 or ssr:SALIVB_1687

14. 5,10-Methylenetetrahydrofolate:glycine hydroxymethyltransferase, EC 2.1.2.1
   L-Serine + Tetrahydrofolate <-> H2O + Glycine + 5-10-Methylenetetrahydrofolate  (cytosol)
   Genes: stf:Ssal_00920

15. dihydrolipoylprotein:NAD+ oxidoreductase, EC 1.8.1.4
   Dihydrolipolprotein + NAD <-> Lipoylprotein + NADH + H+  (cytosol)
   Genes: strs:SSAL8618_03795 or strs:SSAL8618_05325